A KEGG organism pathway
Organism: Rickettsia endosymbiont of Cimex lectularius (Prokaryotes > Bacteria > Alphaproteobacteria > Rickettsia) (part 2 of 3)
The steps and any description are KEGG's general ones. This genome's genes are matched to them by orthology.

Reaction sequence 14 (genes listed for only part of it)
2. Malonyl-[acp] methyl ester <=> 3-Ketoglutaryl-[acp] methyl ester. Malonyl-[acp] methyl ester + Malonyl-[acyl-carrier protein] <=> 3-Ketoglutaryl-[acp] methyl ester + CO2 + Acyl-carrier protein (R10115, EC 2.3.1.179). Catalysed by 3-oxoacyl-[acyl-carrier-protein] synthase II: fabF.
3. 3-Ketoglutaryl-[acp] methyl ester <=> 3-Hydroxyglutaryl-[acp] methyl ester. 3-Ketoglutaryl-[acp] methyl ester + NADPH + H+ <=> 3-Hydroxyglutaryl-[acp] methyl ester + NADP+ (R10116, EC 1.1.1.100). Catalysed by 3-oxoacyl-[acyl-carrier protein] reductase: fabG.
4. 3-Hydroxyglutaryl-[acp] methyl ester <=> Enoylglutaryl-[acp] methyl ester. 3-Hydroxyglutaryl-[acp] methyl ester <=> Enoylglutaryl-[acp] methyl ester + H2O (R10117, EC 4.2.1.59). Catalysed by 3-hydroxyacyl-[acyl-carrier-protein] dehydratase: fabZ.
5. Enoylglutaryl-[acp] methyl ester <=> Glutaryl-[acp] methyl ester. Enoylglutaryl-[acp] methyl ester + NADPH + H+ <=> Glutaryl-[acp] methyl ester + NADP+ (R10118, EC 1.3.1.10). Catalysed by enoyl-[acyl-carrier protein] reductase I: LF884_03505.
6. Glutaryl-[acp] methyl ester <=> 3-Ketopimeloyl-[acp] methyl ester. Glutaryl-[acp] methyl ester + Malonyl-[acyl-carrier protein] <=> 3-Ketopimeloyl-[acp] methyl ester + CO2 + Acyl-carrier protein (R10119, EC 2.3.1.179). Catalysed by 3-oxoacyl-[acyl-carrier-protein] synthase II: fabF.
7. 3-Ketopimeloyl-[acp] methyl ester <=> 3-Hydroxypimeloyl-[acp] methyl ester. 3-Ketopimeloyl-[acp] methyl ester + NADPH + H+ <=> 3-Hydroxypimeloyl-[acp] methyl ester + NADP+ (R10120, EC 1.1.1.100). Catalysed by 3-oxoacyl-[acyl-carrier protein] reductase: fabG.
8. 3-Hydroxypimeloyl-[acp] methyl ester <=> Enoylpimeloyl-[acp] methyl ester. 3-Hydroxypimeloyl-[acp] methyl ester <=> Enoylpimeloyl-[acp] methyl ester + H2O (R10121, EC 4.2.1.59). Catalysed by 3-hydroxyacyl-[acyl-carrier-protein] dehydratase: fabZ.
9. Enoylpimeloyl-[acp] methyl ester <=> Pimeloyl-[acyl-carrier protein] methyl ester. Enoylpimeloyl-[acp] methyl ester + NADPH + H+ <=> Pimeloyl-[acyl-carrier protein] methyl ester + NADP+ (R10122, EC 1.3.1.10). Catalysed by enoyl-[acyl-carrier protein] reductase I: LF884_03505.
10. Pimeloyl-[acyl-carrier protein] methyl ester <=> Pimeloyl-[acyl-carrier protein]. Reaction R09725. No gene is listed for this step.

Reaction sequence 15 (genes listed for only part of it)
1. beta-D-Glucose 6-phosphate <=> D-Glucono-1,5-lactone 6-phosphate. Reaction R02736 or R10907. No gene is listed for this step.
2. D-Glucono-1,5-lactone 6-phosphate <=> 6-Phospho-D-gluconate. Reaction R02035. No gene is listed for this step.
3. 6-Phospho-D-gluconate <=> D-Ribulose 5-phosphate. Reaction R01528 or R10221. No gene is listed for this step.
4. D-Ribulose 5-phosphate <=> D-Xylulose 5-phosphate. Reaction R01529 (rpe), as in step 4 of reaction sequence 7.
5. From the product of step 3: D-Ribulose 5-phosphate <=> D-Ribose 5-phosphate. Reaction R01056 (rpiB), as in step 5 of reaction sequence 7.
6. D-Ribose 5-phosphate + D-Xylulose 5-phosphate <=> Sedoheptulose 7-phosphate + D-Glyceraldehyde 3-phosphate. Reaction R01641 (tkt), as in step 3 of reaction sequence 7.
7. Sedoheptulose 7-phosphate + D-Glyceraldehyde 3-phosphate <=> D-Erythrose 4-phosphate + D-Fructose 6-phosphate. Reaction R08575 (fsa), as in step 2 of reaction sequence 7.
8. D-Erythrose 4-phosphate + D-Xylulose 5-phosphate <=> D-Fructose 6-phosphate + D-Glyceraldehyde 3-phosphate. Reaction R01067 (tkt), as in step 1 of reaction sequence 7.
9. D-Fructose 6-phosphate <=> alpha-D-Glucose 6-phosphate. alpha-D-Glucose 6-phosphate <=> D-Fructose 6-phosphate (R13199, EC 5.3.1.9). Catalysed by glucose-6-phosphate isomerase: LF884_06090.
10. alpha-D-Glucose 6-phosphate <=> beta-D-Glucose 6-phosphate (R02739, EC 5.3.1.9). Catalysed by glucose-6-phosphate isomerase: LF884_06090.

Reaction sequence 16 (genes listed for only part of it)
1. Chorismate <=> 4-Hydroxybenzoate. Reaction R01302. No gene is listed for this step.
2. 4-Hydroxybenzoate + all-trans-Polyprenyl diphosphate <=> 4-Hydroxy-3-polyprenylbenzoate. all-trans-Polyprenyl diphosphate + 4-Hydroxybenzoate <=> 4-Hydroxy-3-polyprenylbenzoate + Diphosphate (R05000, EC 2.5.1.39). Catalysed by 4-hydroxybenzoate polyprenyltransferase: ubiA (LF884_06630).
3. 4-Hydroxy-3-polyprenylbenzoate <=> 2-Polyprenylphenol. 2-Polyprenylphenol + CO2 <=> 4-Hydroxy-3-polyprenylbenzoate (R04985, EC 4.1.1.98). Catalysed by 4-hydroxy-3-polyprenylbenzoate decarboxylase: LF884_01560; flavin prenyltransferase: LF884_06010.
4. 2-Polyprenylphenol <=> 2-Polyprenyl-6-hydroxyphenol. Reaction R08768. No gene is listed for this step.
5. 2-Polyprenyl-6-hydroxyphenol <=> 2-Polyprenyl-6-methoxyphenol. 2-Polyprenyl-6-hydroxyphenol + S-Adenosyl-L-methionine <=> 2-Polyprenyl-6-methoxyphenol + S-Adenosyl-L-homocysteine (R08769, EC 2.1.1.222). Catalysed by 2-polyprenyl-6-hydroxyphenyl methylase / 3-demethylubiquinone-9 3-methyltransferase: ubiG (LF884_03135).
6. 2-Polyprenyl-6-methoxyphenol <=> 2-Methoxy-6-all-trans-polyprenyl-1,4-benzoquinol. 2-Polyprenyl-6-methoxyphenol + Oxygen <=> 2-Methoxy-6-all-trans-polyprenyl-1,4-benzoquinol + H2O (R12658, EC 1.14.13.-). Catalysed by 2-octaprenyl-6-methoxyphenol hydroxylase: LF884_05850.
7. 2-Methoxy-6-all-trans-polyprenyl-1,4-benzoquinol <=> 5-Methoxy-2-methyl-3-(all-trans-polyprenyl)benzene-1,4-diol. S-Adenosyl-L-methionine + 2-Methoxy-6-all-trans-polyprenyl-1,4-benzoquinol <=> S-Adenosyl-L-homocysteine + 5-Methoxy-2-methyl-3-(all-trans-polyprenyl)benzene-1,4-diol (R09737, EC 2.1.1.201). Catalysed by demethylmenaquinone methyltransferase / 2-methoxy-6-polyprenyl-1,4-benzoquinol methylase: ubiE (LF884_03160).
8. 5-Methoxy-2-methyl-3-(all-trans-polyprenyl)benzene-1,4-diol <=> 3-Demethylubiquinol. 5-Methoxy-2-methyl-3-(all-trans-polyprenyl)benzene-1,4-diol + Reduced acceptor + Oxygen <=> 3-Demethylubiquinol + Acceptor + H2O (R12067, EC 1.14.99.60). Catalysed by 3-demethoxyubiquinol 3-hydroxylase: LF884_07010.
9. 3-Demethylubiquinol <=> Ubiquinol. S-Adenosyl-L-methionine + 3-Demethylubiquinol <=> S-Adenosyl-L-homocysteine + Ubiquinol (R12657, EC 2.1.1.64). Catalysed by 2-polyprenyl-6-hydroxyphenyl methylase / 3-demethylubiquinone-9 3-methyltransferase: ubiG.

Reaction sequence 17 (genes listed for only part of it)
1. L-Glutamate <=> L-Glutamyl-tRNA(Glu). tRNA(Glu) + L-Glutamate + ATP <=> L-Glutamyl-tRNA(Glu) + Diphosphate + AMP (R05578, EC 6.1.1.17). Catalysed by glutamyl-tRNA synthetase: LF884_01260, gltX (LF884_03130).
2. L-Glutamyl-tRNA(Glu) <=> (S)-4-Amino-5-oxopentanoate. Reaction R04109. No gene is listed for this step.
3. (S)-4-Amino-5-oxopentanoate <=> 5-Aminolevulinate. Reaction R02272. No gene is listed for this step.
4. 5-Aminolevulinate <=> Porphobilinogen. 2 5-Aminolevulinate <=> Porphobilinogen + 2 H2O (R00036, EC 4.2.1.24). Catalysed by porphobilinogen synthase: hemB (LF884_03060).
5. Porphobilinogen <=> Hydroxymethylbilane. 4 Porphobilinogen + H2O <=> Hydroxymethylbilane + 4 Ammonia (R00084, EC 2.5.1.61). Catalysed by hydroxymethylbilane synthase: hemC (LF884_01225).
6. Hydroxymethylbilane <=> Uroporphyrinogen III. Reaction R03165. No gene is listed for this step.
7. Uroporphyrinogen III <=> Coproporphyrinogen III. Uroporphyrinogen III <=> Coproporphyrinogen III + 4 CO2 (R03197, EC 4.1.1.37). Catalysed by uroporphyrinogen decarboxylase: hemE (LF884_07175).
8. Coproporphyrinogen III <=> Protoporphyrinogen IX. Coproporphyrinogen III + Oxygen <=> Protoporphyrinogen IX + 2 CO2 + 2 H2O (R03220, EC 1.3.3.3). Catalysed by coproporphyrinogen III oxidase: hemF (LF884_07295).
9. Protoporphyrinogen IX <=> Protoporphyrin. Protoporphyrinogen IX + 3 Acceptor <=> Protoporphyrin + 3 Reduced acceptor (R12605, EC 1.3.99.-). Catalysed by protoporphyrinogen IX oxidase: hemJ (LF884_07165).
10. Protoporphyrin <=> Heme. Protoporphyrin + Fe2+ <=> Heme + 2 H+ (R00310, EC 4.98.1.1). Catalysed by protoporphyrin/coproporphyrin ferrochelatase: hemH (LF884_07170).

Reaction sequence 18 (genes listed for only part of it)
1. D-Ribulose 5-phosphate <=> D-Arabinose 5-phosphate. D-Arabinose 5-phosphate <=> D-Ribulose 5-phosphate (R01530, EC 5.3.1.13). Catalysed by arabinose-5-phosphate isomerase: LF884_05960.
2. D-Arabinose 5-phosphate <=> 3-Deoxy-D-manno-octulosonate 8-phosphate. 3-Deoxy-D-manno-octulosonate 8-phosphate + Orthophosphate <=> Phosphoenolpyruvate + D-Arabinose 5-phosphate + H2O (R03254, EC 2.5.1.55). Catalysed by 2-dehydro-3-deoxyphosphooctonate aldolase (KDO 8-P synthase): kdsA (LF884_06065).
3. 3-Deoxy-D-manno-octulosonate 8-phosphate <=> 3-Deoxy-D-manno-octulosonate. Reaction R03350. No gene is listed for this step.
4. 3-Deoxy-D-manno-octulosonate <=> CMP-3-deoxy-D-manno-octulosonate. CTP + 3-Deoxy-D-manno-octulosonate <=> Diphosphate + CMP-3-deoxy-D-manno-octulosonate (R03351, EC 2.7.7.38). Catalysed by 3-deoxy-manno-octulosonate cytidylyltransferase (CMP-KDO synthetase): LF884_04835.

Reaction sequence 19 (genes listed for only part of it)
1. Tetrahydrofolate <=> 5,10-Methylenetetrahydrofolate. 5,10-Methylenetetrahydrofolate + Glycine + H2O <=> Tetrahydrofolate + L-Serine (R00945, EC 2.1.2.1). Catalysed by glycine hydroxymethyltransferase: LF884_03460.
2. 5,10-Methylenetetrahydrofolate <=> 5,10-Methenyltetrahydrofolate. 5,10-Methylenetetrahydrofolate + NADP+ <=> 5,10-Methenyltetrahydrofolate + NADPH (R01220, EC 1.5.1.5). Catalysed by methylenetetrahydrofolate dehydrogenase (NADP+) / methenyltetrahydrofolate cyclohydrolase: LF884_05915.
3. 5,10-Methenyltetrahydrofolate <=> 10-Formyltetrahydrofolate. 5,10-Methenyltetrahydrofolate + H2O <=> 10-Formyltetrahydrofolate + H+ (R01655, EC 3.5.4.9). Catalysed by methylenetetrahydrofolate dehydrogenase (NADP+) / methenyltetrahydrofolate cyclohydrolase: LF884_05915.
4. 10-Formyltetrahydrofolate <=> Tetrahydrofolate. Reaction R00943. No gene is listed for this step.

Reaction sequence 20 (genes listed for only part of it)
1. Acetyl-CoA <=> Malonyl-CoA. Reaction R00742. No gene is listed for this step.
2. Malonyl-CoA <=> Malonyl-[acyl-carrier protein]. Malonyl-CoA + Acyl-carrier protein <=> CoA + Malonyl-[acyl-carrier protein] (R01626, EC 2.3.1.39). Catalysed by [acyl-carrier-protein] S-malonyltransferase: fabD (LF884_00345).
3. From the substrate of step 1: Acetyl-CoA <=> Acetyl-[acyl-carrier protein]. Reaction R01624. No gene is listed for this step.
4. Acetyl-[acyl-carrier protein] + Malonyl-[acyl-carrier protein] <=> Acetoacetyl-[acp]. Reaction R04355 (fabF), as in step 1 of reaction sequence 1.
Alternative to steps 3-4: Acetyl-CoA + Malonyl-[acyl-carrier protein] <=> Acetoacetyl-[acp]. Acetyl-CoA + Malonyl-[acyl-carrier protein] <=> Acetoacetyl-[acp] + CoA + CO2 (R10707, EC 2.3.1.180). Catalysed by 3-oxoacyl-[acyl-carrier-protein] synthase III: LF884_05500.

Reaction sequence 21 (genes listed for only part of it)
1. L-Methionine <=> S-Adenosyl-L-methionine. Orthophosphate + Diphosphate + S-Adenosyl-L-methionine <=> ATP + L-Methionine + H2O (R00177, EC 2.5.1.6). Catalysed by S-adenosylmethionine synthetase: metK (LF884_05160).
2. S-Adenosyl-L-methionine <=> S-Adenosyl-L-homocysteine. S-Adenosyl-L-methionine + DNA cytosine <=> S-Adenosyl-L-homocysteine + 5-Methylcytosine in DNA (R04858, EC 2.1.1.37). Catalysed by DNA (cytosine-5)-methyltransferase 1: LF884_00390, dcm (LF884_03545), dcm (LF884_03810), LF884_04350.
3. S-Adenosyl-L-homocysteine <=> L-Homocysteine. Reaction R00192. No gene is listed for this step.
4. L-Serine + L-Homocysteine <=> L-Cystathionine. Reaction R01290. No gene is listed for this step.

Reaction sequence 22 (genes listed for only part of it)
1. IMP <=> N6-(1,2-Dicarboxyethyl)-AMP. Reaction R01135. No gene is listed for this step.
2. N6-(1,2-Dicarboxyethyl)-AMP <=> AMP. Reaction R01083. No gene is listed for this step.
3. AMP <=> ADP. ATP + AMP <=> 2 ADP (R00127, EC 2.7.4.3). Catalysed by adenylate kinase: LF884_05700.
4. ADP <=> ATP. ATP + NDP <=> ADP + Nucleoside triphosphate (R00331, EC 2.7.4.6). Catalysed by nucleoside-diphosphate kinase: ndk.

Reaction sequence 23 (genes listed for only part of it)
1. IMP <=> Xanthosine 5'-phosphate. Reaction R01130. No gene is listed for this step.
2. Xanthosine 5'-phosphate <=> GMP. Reaction R01230 or R01231. No gene is listed for this step.
3. GMP <=> GDP. ATP + GMP <=> ADP + GDP (R00332, EC 2.7.4.8). Catalysed by guanylate kinase: gmk (LF884_06000).
4. GDP <=> GTP. ATP + GDP <=> ADP + GTP (R00330, EC 2.7.4.6). Catalysed by nucleoside-diphosphate kinase: ndk.

Reaction sequence 24 (genes listed for only part of it)
1. D-Mannose <=> D-Mannose 6-phosphate. Reaction R01326. No gene is listed for this step.
2. D-Mannose 6-phosphate <=> D-Mannose 1-phosphate (R01818, EC 5.4.2.8). Catalysed by phosphomannomutase: LF884_03695.
3. D-Mannose 1-phosphate <=> GDP-mannose. GTP + D-Mannose 1-phosphate <=> Diphosphate + GDP-mannose (R00885, EC 2.7.7.13). Catalysed by mannose-1-phosphate guanylyltransferase: LF884_00615.

Further reactions
trans-Hexadec-2-enoyl-CoA <=> (S)-3-Hydroxyhexadecanoyl-CoA. (S)-3-Hydroxyhexadecanoyl-CoA <=> trans-Hexadec-2-enoyl-CoA + H2O (R04738, EC 4.2.1.17). Catalysed by 3-hydroxyacyl-CoA dehydrogenase / enoyl-CoA hydratase / 3-hydroxybutyryl-CoA epimerase: LF884_03985.
(S)-3-Hydroxyhexadecanoyl-CoA <=> 3-Oxopalmitoyl-CoA. (S)-3-Hydroxyhexadecanoyl-CoA + NAD+ <=> 3-Oxopalmitoyl-CoA + NADH + H+ (R04737, EC 1.1.1.35). Catalysed by 3-hydroxyacyl-CoA dehydrogenase / enoyl-CoA hydratase / 3-hydroxybutyryl-CoA epimerase: LF884_03985.
trans-Tetradec-2-enoyl-CoA <=> (S)-3-Hydroxytetradecanoyl-CoA. (S)-3-Hydroxytetradecanoyl-CoA <=> trans-Tetradec-2-enoyl-CoA + H2O (R04740, EC 4.2.1.17). Catalysed by 3-hydroxyacyl-CoA dehydrogenase / enoyl-CoA hydratase / 3-hydroxybutyryl-CoA epimerase: LF884_03985.
(S)-3-Hydroxytetradecanoyl-CoA <=> 3-Oxotetradecanoyl-CoA. (S)-3-Hydroxytetradecanoyl-CoA + NAD+ <=> 3-Oxotetradecanoyl-CoA + NADH (R04739, EC 1.1.1.35). Catalysed by 3-hydroxyacyl-CoA dehydrogenase / enoyl-CoA hydratase / 3-hydroxybutyryl-CoA epimerase: LF884_03985.
2-trans-Dodecenoyl-CoA <=> (S)-3-Hydroxydodecanoyl-CoA. (S)-3-Hydroxydodecanoyl-CoA <=> 2-trans-Dodecenoyl-CoA + H2O (R04170, EC 4.2.1.17). Catalysed by 3-hydroxyacyl-CoA dehydrogenase / enoyl-CoA hydratase / 3-hydroxybutyryl-CoA epimerase: LF884_03985.
(S)-3-Hydroxydodecanoyl-CoA <=> 3-Oxododecanoyl-CoA. (S)-3-Hydroxydodecanoyl-CoA + NAD+ <=> 3-Oxododecanoyl-CoA + NADH + H+ (R04741, EC 1.1.1.35). Catalysed by 3-hydroxyacyl-CoA dehydrogenase / enoyl-CoA hydratase / 3-hydroxybutyryl-CoA epimerase: LF884_03985.
trans-Dec-2-enoyl-CoA <=> (S)-Hydroxydecanoyl-CoA. (S)-Hydroxydecanoyl-CoA <=> trans-Dec-2-enoyl-CoA + H2O (R04744, EC 4.2.1.17). Catalysed by 3-hydroxyacyl-CoA dehydrogenase / enoyl-CoA hydratase / 3-hydroxybutyryl-CoA epimerase: LF884_03985.
trans-Oct-2-enoyl-CoA <=> (S)-3-Hydroxyoctanoyl-CoA. (S)-3-Hydroxyoctanoyl-CoA <=> trans-Oct-2-enoyl-CoA + H2O (R04746, EC 4.2.1.17). Catalysed by 3-hydroxyacyl-CoA dehydrogenase / enoyl-CoA hydratase / 3-hydroxybutyryl-CoA epimerase: LF884_03985.
(S)-3-Hydroxyoctanoyl-CoA <=> 3-Oxooctanoyl-CoA. (S)-3-Hydroxyoctanoyl-CoA + NAD+ <=> 3-Oxooctanoyl-CoA + NADH + H+ (R04745, EC 1.1.1.35). Catalysed by 3-hydroxyacyl-CoA dehydrogenase / enoyl-CoA hydratase / 3-hydroxybutyryl-CoA epimerase: LF884_03985.
trans-Hex-2-enoyl-CoA <=> (S)-Hydroxyhexanoyl-CoA. (S)-Hydroxyhexanoyl-CoA <=> trans-Hex-2-enoyl-CoA + H2O (R04749, EC 4.2.1.17). Catalysed by 3-hydroxyacyl-CoA dehydrogenase / enoyl-CoA hydratase / 3-hydroxybutyryl-CoA epimerase: LF884_03985.
(S)-Hydroxyhexanoyl-CoA <=> 3-Oxohexanoyl-CoA. (S)-Hydroxyhexanoyl-CoA + NAD+ <=> 3-Oxohexanoyl-CoA + NADH + H+ (R04748, EC 1.1.1.35). Catalysed by 3-hydroxyacyl-CoA dehydrogenase / enoyl-CoA hydratase / 3-hydroxybutyryl-CoA epimerase: LF884_03985.
3-Oxohexanoyl-CoA <=> Butanoyl-CoA + Acetyl-CoA. Acetyl-CoA + Butanoyl-CoA <=> CoA + 3-Oxohexanoyl-CoA (R01177, EC 2.3.1.9). Catalysed by acetyl-CoA C-acetyltransferase: LF884_01545.
Crotonoyl-CoA <=> (S)-3-Hydroxybutanoyl-CoA. (S)-3-Hydroxybutanoyl-CoA <=> Crotonoyl-CoA + H2O (R03026, EC 4.2.1.17). Catalysed by 3-hydroxyacyl-CoA dehydrogenase / enoyl-CoA hydratase / 3-hydroxybutyryl-CoA epimerase: LF884_03985.
(S)-3-Hydroxybutanoyl-CoA <=> Acetoacetyl-CoA. (S)-3-Hydroxybutanoyl-CoA + NAD+ <=> Acetoacetyl-CoA + NADH + H+ (R01975, EC 1.1.1.35). Catalysed by 3-hydroxyacyl-CoA dehydrogenase / enoyl-CoA hydratase / 3-hydroxybutyryl-CoA epimerase: LF884_03985.
Acetoacetyl-CoA <=> Acetyl-CoA. 2 Acetyl-CoA <=> CoA + Acetoacetyl-CoA (R00238, EC 2.3.1.9). Catalysed by acetyl-CoA C-acetyltransferase: LF884_01545.
3-Oxopropanoate <=> 3-Hydroxypropanoate. 3-Hydroxypropanoate + NADP+ <=> 3-Oxopropanoate + NADPH + H+ (R09289, EC 1.1.1.-). Catalysed by 3-hydroxypropanoate dehydrogenase: LF884_06145.
3-Hydroxypropionyl-CoA <=> Propenoyl-CoA. 3-Hydroxypropionyl-CoA <=> Propenoyl-CoA + H2O (R03045, EC 4.2.1.17). Catalysed by 3-hydroxyacyl-CoA dehydrogenase / enoyl-CoA hydratase / 3-hydroxybutyryl-CoA epimerase: LF884_03985.
Propanoyl-CoA <=> (S)-Methylmalonyl-CoA. ATP + Propanoyl-CoA + HCO3- <=> ADP + Orthophosphate + (S)-Methylmalonyl-CoA (R01859, EC 6.4.1.3). Catalysed by propionyl-CoA carboxylase alpha subunit: LF884_01620; propionyl-CoA carboxylase beta subunit: LF884_01625.
Acetoacetyl-CoA <=> (R)-3-Hydroxybutanoyl-CoA. (R)-3-Hydroxybutanoyl-CoA + NADP+ <=> Acetoacetyl-CoA + NADPH + H+ (R01977, EC 1.1.1.36). Catalysed by acetoacetyl-CoA reductase: LF884_07240.
D-Glyceraldehyde 3-phosphate <=> Glycerone phosphate (R01015, EC 5.3.1.1). Catalysed by triosephosphate isomerase (TIM): LF884_06055.
5'-Methylthioadenosine <=> S-Methyl-5-thio-D-ribose 1-phosphate. 5'-Methylthioadenosine + Orthophosphate <=> Adenine + S-Methyl-5-thio-D-ribose 1-phosphate (R01402, EC 2.4.2.28). Catalysed by purine-nucleoside/S-methyl-5'-thioadenosine phosphorylase / adenosine deaminase: pgeF (LF884_07260).
1-(5-Phospho-D-ribosyl)-5-amino-4-imidazolecarboxylate <=> 1-(5'-Phosphoribosyl)-5-amino-4-(N-succinocarboxamide)-imidazole. ATP + 1-(5-Phospho-D-ribosyl)-5-amino-4-imidazolecarboxylate + L-Aspartate <=> ADP + Orthophosphate + 1-(5'-Phosphoribosyl)-5-amino-4-(N-succinocarboxamide)-imidazole (R04591, EC 6.3.2.6). Catalysed by phosphoribosylaminoimidazole-succinocarboxamide synthase: LF884_04525.
trans-Anhydromevalonate 5-phosphate <=> Isopentenyl phosphate. trans-Anhydromevalonate 5-phosphate <=> Isopentenyl phosphate + CO2 (R12895, EC 4.1.1.126). Catalysed by flavin prenyltransferase: LF884_06010.
Isopentenyl diphosphate <=> Dimethylallyl diphosphate (R01123, EC 5.3.3.2). Catalysed by isopentenyl-diphosphate Delta-isomerase: idi (LF884_02740).
3-Methyl-2-oxobutanoic acid <=> L-Valine. L-Valine + 2-Oxoglutarate <=> 3-Methyl-2-oxobutanoic acid + L-Glutamate (R01214, EC 2.6.1.42). Catalysed by branched-chain amino acid aminotransferase: LF884_00205.
(S)-3-Methyl-2-oxopentanoic acid <=> L-Isoleucine. L-Isoleucine + 2-Oxoglutarate <=> (S)-3-Methyl-2-oxopentanoic acid + L-Glutamate (R02199, EC 2.6.1.42). Catalysed by branched-chain amino acid aminotransferase: LF884_00205.
Glycine <=> Ammonia. Glycine + Tetrahydrofolate + NAD+ <=> 5,10-Methylenetetrahydrofolate + Ammonia + CO2 + NADH + H+ (R01221, EC 1.4.1.27). Catalysed by dihydrolipoyl dehydrogenase: lpdA.
Guanosine <=> alpha-D-Ribose 1-phosphate. Guanosine + Orthophosphate <=> Guanine + alpha-D-Ribose 1-phosphate (R02147, EC 2.4.2.1). Catalysed by purine-nucleoside/S-methyl-5'-thioadenosine phosphorylase / adenosine deaminase: pgeF.
Demethylmenaquinol <=> Menaquinol. Demethylmenaquinol + S-Adenosyl-L-methionine <=> Menaquinol + S-Adenosyl-L-homocysteine (R09736, EC 2.1.1.163). Catalysed by demethylmenaquinone methyltransferase / 2-methoxy-6-polyprenyl-1,4-benzoquinol methylase: ubiE.
UDP-glucose <=> UDP-glucuronate. UDP-glucose + H2O + 2 NAD+ <=> UDP-glucuronate + 2 NADH + 2 H+ (R00286, EC 1.1.1.22). Catalysed by UDPglucose 6-dehydrogenase: LF884_00275.
5-Carboxy-2-pentenoyl-CoA <=> (3S)-3-Hydroxyadipyl-CoA. 5-Carboxy-2-pentenoyl-CoA + H2O <=> (3S)-3-Hydroxyadipyl-CoA (R06942, EC 4.2.1.17). Catalysed by 3-hydroxyacyl-CoA dehydrogenase / enoyl-CoA hydratase / 3-hydroxybutyryl-CoA epimerase: LF884_03985.
(3S)-3-Hydroxyadipyl-CoA <=> 3-Oxoadipyl-CoA. (3S)-3-Hydroxyadipyl-CoA + NAD+ <=> 3-Oxoadipyl-CoA + NADH + H+ (R06941, EC 1.1.1.35). Catalysed by 3-hydroxyacyl-CoA dehydrogenase / enoyl-CoA hydratase / 3-hydroxybutyryl-CoA epimerase: LF884_03985.
Coproporphyrin III <=> Fe-coproporphyrin III. Fe-coproporphyrin III + 2 H+ <=> Coproporphyrin III + Fe2+ (R11329, EC 4.99.1.9). Catalysed by protoporphyrin/coproporphyrin ferrochelatase: hemH.
(Z)-But-2-ene-1,2,3-tricarboxylate <=> (2S,3R)-3-Hydroxybutane-1,2,3-tricarboxylate. (2S,3R)-3-Hydroxybutane-1,2,3-tricarboxylate <=> (Z)-But-2-ene-1,2,3-tricarboxylate + H2O (R04425, EC 4.2.1.99). Catalysed by aconitate hydratase A / 2-methylisocitrate dehydratase: acnA.
L-Leucine <=> 4-Methyl-2-oxopentanoate. L-Leucine + 2-Oxoglutarate <=> 4-Methyl-2-oxopentanoate + L-Glutamate (R01090, EC 2.6.1.42). Catalysed by branched-chain amino acid aminotransferase: LF884_00205.
Oxaloacetate <=> L-Aspartate. L-Aspartate + 2-Oxoglutarate <=> Oxaloacetate + L-Glutamate (R00355, EC 2.6.1.1). Catalysed by aspartate aminotransferase: LF884_02755.
Glycine <=> 5-Aminolevulinate. Succinyl-CoA + Glycine <=> 5-Aminolevulinate + CoA + CO2 (R00830, EC 2.3.1.37). Catalysed by 5-aminolevulinate synthase: hemA (LF884_07405).
N-Acetyl-L-glutamate <=> N-Acetyl-L-glutamate 5-phosphate. ATP + N-Acetyl-L-glutamate <=> ADP + N-Acetyl-L-glutamate 5-phosphate (R02649, EC 2.7.2.8). Catalysed by acetylglutamate kinase: LF884_06700.
Anthraniloyl-CoA <=> 2-Methylquinolin-4-ol. Anthraniloyl-CoA + 2 Malonyl-CoA <=> 2-Methylquinolin-4-ol + 3 CO2 + 3 CoA (R12049, EC 2.3.1.-). Catalysed by acyl carrier protein: acpP (LF884_06200).
Adenosine <=> Inosine. Adenosine + H2O <=> Inosine + Ammonia (R01560, EC 3.5.4.4). Catalysed by adenosine deaminase: LF884_01790; purine-nucleoside/S-methyl-5'-thioadenosine phosphorylase / adenosine deaminase: pgeF.
Inosine <=> Hypoxanthine. Inosine + Orthophosphate <=> Hypoxanthine + alpha-D-Ribose 1-phosphate (R01863, EC 2.4.2.1). Catalysed by purine-nucleoside/S-methyl-5'-thioadenosine phosphorylase / adenosine deaminase: pgeF.
7,8-Dihydroneopterin 3'-triphosphate <=> 6-Pyruvoyltetrahydropterin. 7,8-Dihydroneopterin 3'-triphosphate <=> 6-Pyruvoyltetrahydropterin + Triphosphate (R04286, EC 4.2.3.12). Catalysed by 6-pyruvoyltetrahydropterin/6-carboxytetrahydropterin synthase: LF884_02670.
N-Acetyl-alpha-D-glucosamine 1-phosphate <=> UDP-N-acetyl-alpha-D-glucosamine. UTP + N-Acetyl-alpha-D-glucosamine 1-phosphate <=> Diphosphate + UDP-N-acetyl-alpha-D-glucosamine (R00416, EC 2.7.7.23). Catalysed by UDP-N-acetylglucosamine pyrophosphorylase: LF884_00235.
UDP-N-acetyl-alpha-D-glucosamine <=> UDP-N-acetyl-3-(1-carboxyvinyl)-D-glucosamine. Phosphoenolpyruvate + UDP-N-acetyl-alpha-D-glucosamine <=> UDP-N-acetyl-3-(1-carboxyvinyl)-D-glucosamine + Orthophosphate (R00660, EC 2.5.1.7). Catalysed by UDP-N-acetylglucosamine 1-carboxyvinyltransferase: murA (LF884_04470).
UDP-N-acetyl-3-(1-carboxyvinyl)-D-glucosamine <=> UDP-N-acetylmuramate. UDP-N-acetylmuramate + NAD+ <=> UDP-N-acetyl-3-(1-carboxyvinyl)-D-glucosamine + NADH + H+ (R03191, EC 1.3.1.98). Catalysed by UDP-N-acetylmuramate dehydrogenase: murB (LF884_04650).
UDP-N-acetyl-3-(1-carboxyvinyl)-D-glucosamine <=> UDP-N-acetylmuramate. UDP-N-acetylmuramate + NADP+ <=> UDP-N-acetyl-3-(1-carboxyvinyl)-D-glucosamine + NADPH + H+ (R03192, EC 1.3.1.98). Catalysed by UDP-N-acetylmuramate dehydrogenase: murB.
Ammonia <=> L-Glutamine. ATP + L-Glutamate + Ammonia <=> ADP + Orthophosphate + L-Glutamine (R00253, EC 6.3.1.2). Catalysed by glutamine synthetase: LF884_07265.
(2R)-O-Phospho-3-sulfolactate <=> (2R)-3-Sulfolactate. (2R)-O-Phospho-3-sulfolactate + H2O <=> (2R)-3-Sulfolactate + Orthophosphate (R05789, EC 3.1.3.71). Catalysed by 2-phosphosulfolactate phosphatase: LF884_02350.
(2R)-3-Sulfolactate <=> 3-Sulfopyruvate. (2R)-3-Sulfolactate + NAD+ <=> 3-Sulfopyruvate + NADH + H+ (R07136, EC 1.1.1.37). Catalysed by malate dehydrogenase: mdh.
L-Tyrosine <=> 3-(4-Hydroxyphenyl)pyruvate. L-Tyrosine + 2-Oxoglutarate <=> 3-(4-Hydroxyphenyl)pyruvate + L-Glutamate (R00734, EC 2.6.1.1). Catalysed by aspartate aminotransferase: LF884_02755.
Dephospho-CoA <=> CoA. ATP + Dephospho-CoA <=> ADP + CoA (R00130, EC 2.7.1.24). Catalysed by dephospho-CoA kinase: coaE (LF884_00400).
1D-myo-Inositol 3-phosphate <=> myo-Inositol. 1D-myo-Inositol 3-phosphate + H2O <=> myo-Inositol + Orthophosphate (R01187, EC 3.1.3.25). Catalysed by myo-inositol-1(or 4)-monophosphatase: LF884_07215.
Dihydrolipoylprotein <=> Lipoylprotein. Dihydrolipoylprotein + NAD+ <=> Lipoylprotein + NADH + H+ (R03815, EC 1.8.1.4). Catalysed by dihydrolipoyl dehydrogenase: lpdA.
UDP-alpha-D-galactose <=> UDP-glucose. UDP-glucose <=> UDP-alpha-D-galactose (R00291, EC 5.1.3.2). Catalysed by UDP-glucose 4-epimerase: LF884_03635; UDP-glucose 4-epimerase: LF884_02590.
1-Acyl-sn-glycerol 3-phosphate <=> Phosphatidate. Phosphatidate + CoA <=> 1-Acyl-sn-glycerol 3-phosphate + Acyl-CoA (R02241, EC 2.3.1.51). Catalysed by 1-acyl-sn-glycerol-3-phosphate acyltransferase: LF884_04750.
dTDP-4-dehydro-beta-L-rhamnose <=> dTDP-L-rhamnose. dTDP-L-rhamnose + NADP+ <=> dTDP-4-dehydro-beta-L-rhamnose + NADPH + H+ (R02777, EC 1.1.1.133). Catalysed by dTDP-4-dehydrorhamnose reductase: LF884_02585.
UDP-2-acetamido-2,6-dideoxy-beta-L-talose <=> UDP-N-acetyl-beta-L-fucosamine (R10676, EC 5.1.3.28). Catalysed by UDP-N-acetyl-L-fucosamine synthase: wecB (LF884_02595).
Phenylpyruvate <=> L-Phenylalanine. L-Phenylalanine + 2-Oxoglutarate <=> Phenylpyruvate + L-Glutamate (R00694, EC 2.6.1.1). Catalysed by aspartate aminotransferase: LF884_02755.

Name of this pathway: Metabolic pathways - Rickettsia endosymbiont of Cimex lectularius
KEGG pathway rex01100
